model_modified (SysBioChalmers/EnzymeConstrained_humanModels): Androgen metabolism
Organism: Homo sapiens
14 reactions and 14 genes.

- H+ + NADPH + O2 + pregnenolone → 17alpha-hydroxypregnenolone + H2O + NADP+ in the cytosol. Steroid 17Alpha-Monooxygenase (EC 1.14.99.9), encoded by CYP17A1. PMID 10406467.
- 17alpha-hydroxypregnenolone + PAPS → 17alpha-hydroxypregnenolone sulfate + H+ + PAP in the cytosol. Alcohol Sulfotransferase (EC 2.8.2.2), encoded by SULT2B1. PMID 1606923, 10049998.
- PAPS + pregnenolone → H+ + PAP + pregnenolone sulfate in the cytosol. HMR_1952 (EC 2.8.2.2), encoded by SULT2B1.
- 4-androstene-3,17-dione + H+ + NADPH → NADP+ + testosterone in the cytosol. HMR_1973 (EC 1.1.1.62, 1.1.1.64), encoded by HSD17B2 or HSD17B7 or HSD17B12 or AKR1C3 or HSD17B11 or HSD17B8. PMID 2197970, 8547185, 8075637, 9536209, 10049998.
- H+ + NADPH + testosterone → 5-alpha-dihydrotestosterone + NADP+ in the cytosol. 3-Oxo-5Alpha-Steroid 4-Dehydrogenase (NADP+) (EC 1.3.1.22), encoded by SRD5A3 or SRD5A1 or SRD5A2. PMID 2339109, 1944596, 9208814, 17986282, 9536209.
- 5-alpha-dihydrotestosterone + H+ + NADPH ⇌ 5alpha-androstane-3alpha,17beta-diol + NADP+ in the cytosol. HMR_1978 (EC 1.1.1.50), encoded by AKR1C4. PMID 11134149, 10487690.
- 4-androstene-3,17-dione + H+ + NADPH → NADP+ + testosterone in the endoplasmic reticulum. HMR_1974 (EC 1.1.1.62, 1.1.1.64), encoded by HSD17B2 or HSD17B7 or HSD17B12 or AKR1C3 or HSD17B11 or HSD17B8. PMID 10049998.
- H+ + NADPH + testosterone → 5-alpha-dihydrotestosterone + NADP+ in the endoplasmic reticulum. HMR_1977 (EC 1.3.1.22), encoded by SRD5A3 or SRD5A1 or SRD5A2. PMID 2339109, 1944596, 9208814, 17986282, 9536209.
- 4-androstene-3,17-dione + H+ + NADPH ⇌ 5alpha-androstane-3,17-dione + NADP+ in the cytosol. Delta4-3-Oxosteroid 5Beta-Reductase (EC 1.3.1.3, 1.3.99.6), encoded by AKR1D1.
- 5alpha-androstane-3,17-dione + H+ + NADH → androsterone + NAD+ in the cytosol. 3 (Or 17)Alpha-Hydroxysteroid Dehydrogenase (EC 1.1.1.209, 1.1.1.213, 1.1.1.50), encoded by AKR1C1 or AKR1C3.
- 5alpha-androstane-3,17-dione + H+ + NADPH → androsterone + NADP+ in the cytosol. 3 (Or 17)Alpha-Hydroxysteroid Dehydrogenase (EC 1.1.1.209, 1.1.1.213, 1.1.1.50), encoded by AKR1C1 or AKR1C3.
- 4-androstene-3,17-dione + H+ + NADPH ⇌ 5alpha-androstane-3,17-dione + NADP+ in the endoplasmic reticulum. HMR_2015 (EC 1.3.1.22), encoded by SRD5A3 or SRD5A1 or SRD5A2.
- 5alpha-androstane-3,17-dione + H+ + NADH → androsterone + NAD+ in the endoplasmic reticulum. HMR_2017 (EC 1.1.1.209, 1.1.1.213, 1.1.1.50), encoded by AKR1C1 or AKR1C3.
- 5alpha-androstane-3,17-dione + H+ + NADPH → androsterone + NADP+ in the endoplasmic reticulum. HMR_2019 (EC 1.1.1.209, 1.1.1.213, 1.1.1.50), encoded by AKR1C1 or AKR1C3.